Glycosphingolipid biosynthesis - ganglio series in Xanthomonas campestris pv. campestris (strain ATCC 33913 / NCPPB 528 / LMG 568)
Subsystem of Path2Models BMID000000141960, a genome-scale metabolic model of Xanthomonas campestris pv. campestris (strain ATCC 33913 / NCPPB 528 / LMG 568). It holds 2 reactions and 1 gene.
The model assigns no subsystems; reactions are grouped by the KEGG pathway of their KEGG reaction, so a group may be only a fragment of its pathway. Arrows are two-way because the pipeline did not curate directions.

- H(+) + UDP + beta-D-GalNAc-(1->4)-[alpha-Neu5Ac-(2->3)]-beta-D-Gal-(1->4)-beta-D-Glc-(1<->1')-Cer ⇌ UDP-N-acetyl-alpha-D-galactosamine + alpha-N-acetylneuraminyl-(2->3)-alpha-D-galactosyl-(1->4)-beta-D-glucosyl-(1<->1)-ceramide in the intracellular. (N-Acetylneuraminyl)-galactosylglucosylceramide N-acetylgalactosaminyltransferase (EC 2.4.1.165, 2.4.1.92), encoded by XCC2890.
- H2O + beta-D-GalNAc-(1->4)-[alpha-Neu5Ac-(2->3)]-beta-D-Gal-(1->4)-beta-D-Glc-(1<->1')-Cer ⇌ N-acetyl-D-galactosamine + alpha-N-acetylneuraminyl-(2->3)-alpha-D-galactosyl-(1->4)-beta-D-glucosyl-(1<->1)-ceramide in the intracellular. N-Acetyl-D-galactosaminyl-(N-acetylneuraminyl)-D-galactosyl-D- glucosylceramide N-acetylhexosaminohydrolase (EC 3.2.1.52), encoded by XCC2890.